succinate to cytochrome c oxidase via plastocyanin in Phycisphaera mikurensis
Subsystem of Phycisphaera-mikurensis (paromita98/RECONSTRUCTION-OF-GENOME-SCALE-METABOLIC-MODEL), a genome-scale metabolic model of Phycisphaera mikurensis. It holds 7 reactions and 5 genes.

1. Ferrocytochrome-c:oxygen oxidoreductase (rxn00058_c0), EC 1.9.3.1
   4 H+ + O2 + 4 Cytochrome c2+ → 2 H2O + 4 Cytochrome c3+  (cytosol)
   Genes: NC_017080_1_3492800_3494557 and NC_017080_1_3494801_3496156 and NC_017080_1_3496261_3496698

2. fumarate reductase (rxn08527_c0), EC 1.3.5.1
   Fumarate + Menaquinol 8 → Succinate + Menaquinone 8  (cytosol)
   Genes: NC_017080_1_1790169_1789537 or NC_017080_1_2702126_2700492

3. fumarate reductase complex (i.e. FRD, involved in anaerobic respiration, repressed in aerobic respiration) (rxn09272_c0), EC 1.3.5.1
   Succinate + Ubiquinone-8 → Fumarate + Ubiquinol-8  (cytosol)
   Genes: NC_017080_1_1790169_1789537 or NC_017080_1_2702126_2700492

4. fumarate reductase (rxn08528_c0), EC 1.3.5.1
   Fumarate + 2-Demethylmenaquinol 8 → Succinate + 2-Demethylmenaquinone 8  (cytosol)
   Genes: NC_017080_1_1790169_1789537 or NC_017080_1_2702126_2700492

5. Succinic dehydrogenase (rxn09417_c0), EC 1.3.5.1
   Succinate + Ubiquinone-6 → Fumarate + Ubiquinol-6  (cytosol)
   Genes: NC_017080_1_1790169_1789537 or NC_017080_1_2702126_2700492

6. succinate dehydrogenase (menaquinol 7:0 proton) (rxn13706_c0), EC 1.3.5.1
   Fumarate [cytosol] + mql7 [extracellular space] ⇌ Succinate [cytosol] + Menaquinone 7 [extracellular space]
   Genes: NC_017080_1_1790169_1789537 or NC_017080_1_2702126_2700492

7. succinate dehydrogenase (methylmenaquinol 7: 0proton) (rxn13707_c0), EC 1.3.5.1
   Fumarate [cytosol] + methymenaquinol 7 [extracellular space] → Succinate [cytosol] + methylmenaquinone 7 [extracellular space]
   Genes: NC_017080_1_1790169_1789537 or NC_017080_1_2702126_2700492

Genes: NC_017080_1_3492800_3494557, NC_017080_1_3494801_3496156, NC_017080_1_3496261_3496698, NC_017080_1_1790169_1789537, NC_017080_1_2702126_2700492